De Novo Triacylglycerol Biosynthesis TG(a-21:0/17:0/i-17:0) (SMP0103171, PW104211)

Organism: Mus musculus
Category: Metabolic
Propagated by homology from PW038965

Summary
A triglyceride (TG, triacylglycerol, TAG, or triacylglyceride) is an ester derived from glycerol and three fatty acids. Triglycerides are the main constituents of body fat in humans and other animals, as well as vegetable fat. They are also present in the blood to enable the bidirectional transference of adipose fat and blood glucose from the liver, and are a major component of human skin oils (Wikipedia). De novo biosynthesis of triglycerides is also known as the phosphatidic acid pathway, and it is mainly associated with the liver and adipose tissue. All membrane-localized enzymes are coloured dark green in the image. First, dihydroxyacetone phosphate (or glycerone phosphate) from glycolysis is used by the cytosolic enzyme glycerol-3-phosphate dehydrogenase [NAD(+)] to synthesize sn-glycerol 3-phosphate. Second, the mitochondrial outer membrane enzyme glycerol-3-phosphate acyltransferase esterifies an acyl-group to the sn-1 position of sn-glycerol 3-phosphate to form 1-acyl-sn-glycerol 3-phosphate (lysophosphatidic acid or LPA). The next three steps are localized to the endoplasmic reticulum membrane. The enzyme 1-acyl-sn-glycerol-3-phosphate acyltransferase converts LPA into phosphatidic acid (1,2-diacyl-sn-glycerol 3-phosphate) by esterifying an acyl-group to the sn-2 position of the glycerol backbone. Next, magnesium-dependent phosphatidate phosphatase catalyzes the conversion of phosphatidic acid into diacylglycerol. Last, the enzyme diacylglycerol O-acyltransferase synthesizes triacylglycerol from diacylglycerol and a fatty acyl-CoA.

Reactions and transport
1. NADH + Dihydroxyacetone phosphate + Hydrogen Ion => NAD + Glycerol 3-phosphate; catalyst: Glycerol-3-phosphate dehydrogenase [NAD(+)], cytoplasmic (Gpd1)
2. Anteisoheneicosanoyl-CoA + Glycerol 3-phosphate => Coenzyme A + LPA(a-21:0/0:0); catalyst: Glycerol-3-phosphate acyltransferase 1, mitochondrial (Gpam)
3. Transport: LPA(a-21:0/0:0) [Mitochondrial Outer Membrane] => LPA(a-21:0/0:0) [Endoplasmic Reticulum Membrane]
4. Heptadecanoyl-CoA + LPA(a-21:0/0:0) => Coenzyme A + PA(a-21:0/17:0); catalyst: 1-acyl-sn-glycerol-3-phosphate acyltransferase beta (Agpat2)
5. Water + PA(a-21:0/17:0) => DG(a-21:0/17:0/0:0) + Phosphate; catalyst: Phosphatidate phosphatase LPIN1 (Lpin1)
6. DG(a-21:0/17:0/0:0) + Isoheptadecanoyl-CoA => Coenzyme A + TG(a-21:0/17:0/i-17:0); catalyst: Diacylglycerol O-acyltransferase 1 (Dgat1)

Linked pathways
Glycolysis via Dihydroxyacetone phosphate

Proteins
Diacylglycerol O-acyltransferase 1 (Dgat1, Q9Z2A7); Glycerol-3-phosphate acyltransferase 1, mitochondrial (Gpam, Q61586); Phosphatidate phosphatase LPIN1 (Lpin1, Q91ZP3); 1-acyl-sn-glycerol-3-phosphate acyltransferase beta (Agpat2, Q8K3K7); Glycerol-3-phosphate dehydrogenase [NAD(+)], cytoplasmic (Gpd1, P13707)

Metabolites
Anteisoheneicosanoyl-CoA; Coenzyme A; DG(a-21:0/17:0/0:0); Dihydroxyacetone phosphate; Glycerol 3-phosphate; Heptadecanoyl-CoA; Hydrogen Ion; Isoheptadecanoyl-CoA; LPA(a-21:0/0:0); NAD; NADH; PA(a-21:0/17:0); Phosphate; TG(a-21:0/17:0/i-17:0); Water

References
PMID 8944226